Terpenoid backbone biosynthesis in Salmonella enterica subsp enterica serovar Enteritidis str SE10
Subsystem of AGORA2 Salmonella enterica subsp enterica serovar Enteritidis str SE10, a genome-scale metabolic model of Salmonella enterica subsp enterica serovar Enteritidis str SE10, version 2.01. It holds 19 reactions and 18 genes.

reaction | equation | compartment | EC | gene rule | PMID
1-deoxy-D-xylulose 5-phosphate synthase | Glyceraldehyde 3-phosphate + H+ + Pyruvate => CO2 + 1-deoxy-D-xylulose 5-phosphate | cytosol | 4.1.3.37 | 696865.3.2872.peg | -
1-deoxy-D-xylulose reductoisomerase, reversible | 1-deoxy-D-xylulose 5-phosphate + H+ + NADPH <=> 2-C-methyl-D-erythritol 4-phosphate + NADP+ | cytosol | 1.1.1.267 | SEE10_RS45955 or WP_000811903.1 | -
2-C-methyl-D-erythritol 4-phosphate cytidylyltransferase | 2-C-methyl-D-erythritol 4-phosphate + CTP + H+ => 4-(cytidine 5-diphospho)-2-C-methyl-D-erythritol + Diphosphate | cytosol | 2.7.7.60 | SEE10_RS24810 or WP_000741653.1 | -
4-(cytidine 5-diphospho)-2-C-methyl-D-erythritol kinase | 4-(cytidine 5-diphospho)-2-C-methyl-D-erythritol + ATP => 2-phospho-4-(cytidine 5-diphospho)-2-C-methyl-D-erythritol + ADP + H+ | cytosol | 2.7.1.148 | SEE10_RS44160 | -
2-C-methyl-D-erythritol 2,4-cyclodiphosphate synthase | 2-phospho-4-(cytidine 5-diphospho)-2-C-methyl-D-erythritol => 2-C-methyl-D-erythritol 2,4-cyclodiphosphate + CMP | cytosol | 4.6.1.12 | SEE10_RS24805 or WP_001219253.1 | -
2C-methyl-D-erythritol 2,4 cyclodiphosphate dehydratase | 2-C-methyl-D-erythritol 2,4-cyclodiphosphate + NADH => 1-hydroxy-2-methyl-2-(E)-butenyl 4-diphosphate + H2O + NAD+ | cytosol | 1.17.7.1 | SEE10_RS41490 | -
1-hydroxy-2-methyl-2-(E)-butenyl 4-diphosphate reductase (dmpp) | 1-hydroxy-2-methyl-2-(E)-butenyl 4-diphosphate + H+ + NADH => Dimethylallyl diphosphate + H2O + NAD+ | cytosol | 1.17.1.2 | WP_001166428.1 or SEE10_RS39520 | -
Dimethylallyl-diphosphate:aspulvinone-E dimethylallyltransferase | Aspulvinone E + 2 Dimethylallyl diphosphate <=> Aspulvinone H + 2 Diphosphate | cytosol | - | SEE10_RS34280 | -
4-hydroxy-3-methylbut-2-enyl diphosphate reductase (NADP), reversible | 1-hydroxy-2-methyl-2-(E)-butenyl 4-diphosphate + H+ + NADPH <=> Dimethylallyl diphosphate + H2O + NADP+ | cytosol | 1.17.1.2 | WP_001166428.1 or SEE10_RS39520 | -
dimethylallyl-diphosphate:leachianone-G 2-dimethylallyltransferase | Dimethylallyl diphosphate + Leachianone G <=> Diphosphate + Sophoraflavanone G | cytosol | - | SEE10_RS26885 | -
dimethylallyl-diphosphate:naringenin 8-dimethylallyltransferase | Dimethylallyl diphosphate + Naringenin <=> Flavaprenin + Diphosphate | cytosol | - | WP_000139637.1 or SEE10_RS32480 | -
1-hydroxy-2-methyl-2-(E)-butenyl 4-diphosphate reductase (ipdp) | 1-hydroxy-2-methyl-2-(E)-butenyl 4-diphosphate + H+ + NADH => H2O + Isopentenyl diphosphate + NAD+ | cytosol | 1.17.1.2 | SEE10_RS39520 or WP_001166428.1 | -
geranylgeranyltranstransferase | 2-trans,6-trans,10-trans-geranylgeranyl diphosphate(3-) + Isopentenyl diphosphate => all-trans-Pentaprenyl diphosphate + Diphosphate | cytosol | 2.5.1.81 | SEE10_RS30655 or WP_001047354.1 | -
trans-pentaprenyltranstransferase | Isopentenyl diphosphate + all-trans-Pentaprenyl diphosphate => all-trans-Hexaprenyl diphosphate + Diphosphate | cytosol | 2.5.1.90 | SEE10_RS30655 or WP_001047354.1 | -
trans-hexaprenyltranstransferase | all-trans-Hexaprenyl diphosphate + Isopentenyl diphosphate => all-trans-Heptaprenyl diphosphate + Diphosphate | cytosol | 2.5.1.30 | WP_001047354.1 or SEE10_RS30655 | -
all-trans-Heptaprenyltransferase | all-trans-Heptaprenyl diphosphate + Isopentenyl diphosphate => all-trans-Octaprenyl diphosphate + Diphosphate | cytosol | 2.5.1.90 | SEE10_RS30655 or WP_001047354.1 | -
isopentenyl-diphosphateNAD(P)+ oxidoreductase | 1-hydroxy-2-methyl-2-(E)-butenyl 4-diphosphate + H+ + NADPH => H2O + Isopentenyl diphosphate + NADP+ | cytosol | 1.17.1.2 | WP_001166428.1 or SEE10_RS39520 | -
S-prenyl-L-cysteine:oxygen oxidoreductase | H2O + O2 + Prenyl-L-cysteine => L-cysteine + Hydrogen peroxide + Prenal | cytosol | - | WP_000051467.1 | -
solanesyl-diphosphate:4-hydroxybenzoate nonaprenyltransferase | 4-hydroxybenzoate + all-trans-Nonaprenyl diphosphate; solanesyl diphosphate <=> Nonaprenyl-4-hydroxybenzoate + Diphosphate | cytosol | - | SEE10_RS34280 | -